Oscillatoria-nigro-viridis (paromita98/RECONSTRUCTION-OF-GENOME-SCALE-METABOLIC-MODEL): NAD de novo biosynthesis III
Organism: an organism or community that the file does not name
6 reactions and 2 genes.

- ATP + Nicotinamide ribonucleotide <=> PPi + NAD in the cytosol. ATP:nicotinamide-nucleotide adenylyltransferase (EC 2.7.7.18), no gene assigned.
- Iminoaspartate + Glycerone-phosphate => 2 H2O + Phosphate + Quinolinate in the cytosol. glycerone phosphate:iminosuccinate alkyltransferase (cyclizing) (EC 2.5.1.72), encoded by NC_019729_1_881736_880801.
- H+ + PRPP + Quinolinate => PPi + CO2 + Nicotinate ribonucleotide in the cytosol. Nicotinate-nucleotide:pyrophosphate phosphoribosyltransferase (carboxylating) (EC 2.4.2.19), no gene assigned.
- ATP + Nicotinate ribonucleotide <=> PPi + Deamido-NAD in the cytosol. ATP:nicotinamide-nucleotide adenylyltransferase (EC 2.7.7.18), no gene assigned.
- NH3 + ATP + Deamido-NAD => PPi + 2 H+ + NAD + AMP in the cytosol. deamido-NAD+:ammonia ligase (AMP-forming) (EC 6.3.5.1), encoded by NC_019729_1_7153598_7151868.
- H2O + ATP + L-Glutamine + Deamido-NAD => PPi + 2 H+ + NAD + L-Glutamate + AMP in the cytosol. Deamido-NAD+:L-glutamine amido-ligase (AMP-forming) (EC 6.3.5.1), encoded by NC_019729_1_7153598_7151868.